One subsystem of 46679.0 (lanl/friendlyNets), a genome-scale metabolic model of Pseudomonas mucidolens: 6 reactions and 8 genes.
The model file names no subsystems; reactions are grouped by the subsystem or pathway that their identifiers have in BiGG, VMH, KEGG or MetaCyc, so a group may be only a fragment of its pathway.

- 2 NO + NADH + H+ <=> Nitrous oxide + H2O + NAD in the cytosol. nitrous-oxide:NAD+ oxidoreductase (EC 1.7.1.14), encoded by SDU92539.1 or SDU92532.1.
- H+ + H2CO3 <=> H2O + CO2 in the cytosol. carbonate hydro-lyase (carbon-dioxide-forming) (EC 4.2.1.1), encoded by SDV08401.1 or SDV05072.1.
- H2O + Cytochrome c3+ + NO <=> 2 H+ + Nitrite + Cytochrome c2+ in the cytosol. nitric-oxide:ferricytochrome-c oxidoreductase (EC 1.7.2.1), encoded by SDU92506.1.
- 3 NADH + 5 H+ + Nitrite => 2 H2O + 3 NAD + NH3 in the cytosol. ammonium-hydroxide:NADP+ oxidoreductase (EC 1.6.6.-, 1.7.1.15, 1.7.1.4), encoded by SDV00518.1 and SDV00506.1 and SDV00512.1.
- 3 NADPH + 5 H+ + Nitrite => 2 H2O + 3 NADP + NH3 in the cytosol. Nitrite reductase (NAD(P)H) (EC 1.7.1.4), encoded by SDV00512.1 or SDV00506.1.
- Carbamate + 2 H+ => CO2 + NH3 in the cytosol. carbamate hydro-lyase (EC 3.5.1.110, 4.2.1.104), no gene assigned.

Genes: SDU92539.1, SDU92532.1, SDV00518.1, SDV00506.1, SDV00512.1, SDV08401.1, SDV05072.1, SDU92506.1

Subsystem: Nitrogen metabolism